Pyrimidine catabolism in Haemophilus influenzae 86 028NP
Subsystem of AGORA2 Haemophilus influenzae 86 028NP, a genome-scale metabolic model of Haemophilus influenzae 86 028NP, version 2.01. It holds 12 reactions and 7 genes.
Reactions are grouped by the subsystem they have in other AGORA2 strains.

1. Cytosine Deaminase, EC 3.5.4.1
   cytosine + H2O + H+ => Ammonium + uracil  (cytoplasm)
   Genes: NTHI_RS04870

2. Pyrimidine-Nucleoside Phosphorylase (Uracil), EC 2.4.2.2, 2.4.2.3
   phosphate + Uridine <=> alpha-D-Ribose 1-phosphate + uracil  (cytoplasm)
   Genes: NTHI_RS01860

3. DUTP Diphosphatase, EC 3.6.1.-, 3.6.1.23, 3.6.1.9
   dUTP + H2O => dUMP + H+ + Diphosphate  (cytoplasm)
   Genes: NTHI_RS05410

4. 5-Nucleotidase (dUMP), EC 3.1.3.5, 3.1.3.89
   dUMP + H2O => Deoxyuridine + phosphate  (cytoplasm)
   Genes: NTHI_RS01440 or NTHI_RS03960

5. 5-Methylcytosine aminohydrolase, EC 3.5.4.1
   5-Methylcytosine + H2O + H+ => Ammonium + Thymine  (cytoplasm)
   Genes: NTHI_RS04870

6. 5-Nucleotidase (dCMP), EC 3.1.3.5, 3.1.3.89
   dCMP + H2O => Deoxycytidine + phosphate  (cytoplasm)
   Genes: NTHI_RS01440

7. Deoxycytidine Deaminase, EC 3.5.4.5
   Deoxycytidine + H2O + H+ => Deoxyuridine + Ammonium  (cytoplasm)
   Genes: NTHI_RS08435

8. 5-Nucleotidase (CMP), EC 3.1.3.5, 3.1.3.91
   CMP + H2O => Cytidine + phosphate  (cytoplasm)
   Genes: NTHI_RS01440

9. Cytidine Deaminase, EC 3.5.4.5
   Cytidine + H2O + H+ => Ammonium + Uridine  (cytoplasm)
   Genes: NTHI_RS08435

10. 5-Nucleotidase (dTMP), EC 3.1.3.35, 3.1.3.5, 3.1.3.89
   dTMP + H2O => phosphate + Thymidine  (cytoplasm)
   Genes: NTHI_RS01440

11. P1,P4-Bis(5-nucleosyl)-tetraphosphate nucleotidohydrolase, EC 3.6.1.17
   H2O + P1,P4-Bis(5-uridyl) tetraphosphate; UppppU <=> 2 H+ + UMP + UTP  (cytoplasm)
   Genes: NTHI_RS05445

12. 5-Nucleotidase (UMP), EC 3.1.3.5
   H2O + UMP => phosphate + Uridine  (cytoplasm)
   Genes: NTHI_RS01440

Genes: NTHI_RS04870, NTHI_RS08435, NTHI_RS05410, NTHI_RS01440, NTHI_RS03960, NTHI_RS01860, NTHI_RS05445